Purine catabolism in Escherichia coli KTE88
Subsystem of AGORA2 Escherichia coli KTE88, a genome-scale metabolic model of Escherichia coli KTE88, version 2.01. It holds 16 reactions and 27 genes.

- 5-amino-1-(5-phospho-D-ribosyl)imidazole-4-carboxylate + proton → 5-amino-1-(5-phospho-D-ribosyl)imidazole + Carbon dioxide in the cytosol. 5aizc decarboxylase (EC 4.1.1.21), encoded by (WGS_RS21200 and WGS_RS21195) or WGS_RS21200 or WGS_RS21195.
- 5-Hydroxyisourate + Water ⇌ 5-Hydroxy-2-oxo-4-ureido-2,5-dihydro-1H-imidazole-5-carboxylate + proton in the cytosol. 5-Hydroxyisourate amidohydrolase, encoded by WGS_RS18590 or WP_000126540.1.
- Adenosine + Water + proton → Inosine + Ammonium in the cytosol. Adenosine Deaminase (EC 3.5.4.4), encoded by WGS_RS16155 or WP_000567504.1.
- Inosine + hydrogenphosphate ⇌ Hypoxanthine + alpha-D-Ribose 1-phosphate in the cytosol. Purine-Nucleoside Phosphorylase (Inosine) (EC 2.4.2.1, 2.4.2.15), encoded by WGS_RS01635 or WGS_RS12170 or (WP_000224879.1 or WP_000283878.1).
- Deoxyinosine + hydrogenphosphate ⇌ 2-Deoxy-D-ribose 1-phosphate + Hypoxanthine in the cytosol. Purine-Nucleoside Phosphorylase (Deoxyinosine) (EC 2.4.2.1, 2.4.2.4), encoded by WGS_RS01635 or WGS_RS12170 or (WP_000224879.1 or WP_000283878.1).
- 2-deoxyadenosine + hydrogenphosphate ⇌ 2-Deoxy-D-ribose 1-phosphate + Adenine in the cytosol. Purine-Nucleoside Phosphorylase (Deoxyadenosine) (EC 2.4.2.1), encoded by WGS_RS01635 or WGS_RS12170 or (WP_000224879.1 or WP_000283878.1).
- Deoxyguanosine + hydrogenphosphate ⇌ 2-Deoxy-D-ribose 1-phosphate + Guanine in the cytosol. Purine-Nucleoside Phosphorylase (Deoxyguanosine) (EC 2.4.2.1, 2.4.2.4), encoded by WGS_RS01635 or WGS_RS12170 or (WP_000224879.1 or WP_000283878.1).
- Guanine + Water + proton → Ammonium + Xanthine in the cytosol. Guanine Deaminase (EC 3.5.4.3), encoded by (WGS_RS09850 or WP_000012245.1) or (WP_000567504.1 or WGS_RS16155).
- Diphosphate + Xanthosine 5-phosphate ⇌ 5-Phospho-alpha-D-ribose 1-diphosphate + Xanthine in the cytosol. Xanthine phosphoribosyltransferase, reversible (EC 2.4.2.22, 2.4.2.8), encoded by WGS_RS00915 or WGS_RS22760 or WP_001291991.1.
- Water + Nicotinamide adenine dinucleotide + Xanthine → proton + Nicotinamide adenine dinucleotide - reduced + Urate in the cytosol. Xanthine:NAD+ Oxidoreductase (EC 1.17.1.4), encoded by WGS_RS09935 and WGS_RS09925 and WGS_RS09930.
- Guanosine + hydrogenphosphate ⇌ Guanine + alpha-D-Ribose 1-phosphate in the cytosol. Purine-Nucleoside Phosphorylase (Guanosine) (EC 2.4.2.1, 2.4.2.15), encoded by WGS_RS01635 or WGS_RS12170 or (WP_000283878.1 or WP_000224879.1).
- Nebularine + hydrogenphosphate ⇌ Purine + alpha-D-Ribose 1-phosphate in the cytosol. Purine nucleoside:orthophosphate ribosyltransferase, encoded by WP_000224879.1 or WP_000283878.1.
- Adenosine + Water → Adenine + D-ribose in the cytosol. adenosine hydrolase (EC 3.2.2.8), encoded by WGS_RS13285 or WGS_RS01405.
- Water + IMP → Inosine + hydrogenphosphate in the cytosol. 5-Nucleotidase (IMP) (EC 3.1.3.5, 3.1.3.99), encoded by WGS_RS04250 or WGS_RS04245 or WGS_RS04235 or WGS_RS21340.
- Nicotinamide adenine dinucleotide + (-)-Ureidoglycolate → proton + Nicotinamide adenine dinucleotide - reduced + Oxalureate in the cytosol. ureidoglycolate dehydrogenase (EC 1.1.1.154), encoded by (WGS_RS21225 or WP_000214539.1 or WP_000703882.1) or (WP_000703882.1 or WP_000214539.1 or WGS_RS21225).
- Nicotinamide adenine dinucleotide phosphate + (-)-Ureidoglycolate ⇌ proton + Nicotinamide adenine dinucleotide phosphate - reduced + Oxalureate in the cytosol. (S)-urdglyc[c]:nad[c]P+ oxidoreductase (EC 1.1.1.154), encoded by (WP_000214539.1 or WGS_RS21225 or WP_000703882.1) or (WP_000214539.1 or WGS_RS21225 or WP_000703882.1).

Genes: WGS_RS21200, WGS_RS21195, WGS_RS18590, WP_000126540.1, WGS_RS16155, WP_000567504.1, WGS_RS13285, WGS_RS01405, WGS_RS09850, WP_000012245.1, WGS_RS04250, WGS_RS04245, WGS_RS04235, WGS_RS21340, WP_000224879.1, WP_000283878.1, WGS_RS01635, WGS_RS12170, WGS_RS21225, WP_000214539.1, WP_000703882.1, WGS_RS00915, WGS_RS22760, WP_001291991.1, WGS_RS09935, WGS_RS09925, WGS_RS09930